One subsystem of BC (cumbof/muODE), a genome-scale metabolic model of an organism or community that the file does not name: 9 reactions and 12 genes.

reaction | equation | compartment | EC | gene rule | PMID
carbonate hydro-lyase (carbon-dioxide-forming) | H+ + H2CO3 <=> CO2 + H2O | cytosol | 4.2.1.1 | CP022412_2_1359 and (CP022412_2_1360 or CP022412_2_1361 or CP022412_2_1365) and CP022412_2_1366 | -
(R)-Methylmalonyl-CoA CoA-carbonylmutase | L-methylmalonyl-CoA <=> Succinyl-CoA | cytosol | 5.4.99.2 | CP022412_2_3601 | -
Propanoyl-CoA:carbon-dioxide ligase (ADP-forming) | ATP + H2CO3 + Propionyl-CoA => H+ + ADP + Phosphate + D-methylmalonyl-CoA | cytosol | 6.4.1.3 | CP022412_2_3059 or CP022412_2_3277 or CP022412_2_3464 | -
Methylmalonyl-CoA epimerase | L-methylmalonyl-CoA <=> D-methylmalonyl-CoA | cytosol | 5.1.99.1 | - | -
Acetyl-CoA carbon-dioxide ligase | Acetyl-CoA + carboxybiotin => Malonyl-CoA + BIOT | cytosol | 2.1.3.15 | - | -
butanoyl-CoA:carbon-dioxide ligase (ADP-forming) | 4 H+ + ATP + H2CO3 + Butyryl-CoA => ADP + Phosphate + Ethylmalonyl-CoA | cytosol | 6.4.1.3 | CP022412_2_3059 or CP022412_2_3277 or CP022412_2_3464 | -
3-hydroxypropionate:NADP+ oxidoreductase | H+ + NADPH + 3-Oxopropanoate => NADP + Hydracrylic acid | cytosol | 1.1.1.298 | CP022412_2_2038 | -
biotin-carboxyl-carrier-protein:carbon-dioxide ligase (ADP-forming) | ATP + H2CO3 + Holo-[carboxylase] => H+ + ADP + Phosphate + Carboxybiotin-carboxyl-carrier protein | cytosol | 6.3.4.14 | CP022412_2_3058 or CP022412_2_3462 | -
Acetyl-CoA:carbon-dioxide ligase (ADP-forming) | Acetyl-CoA + Carboxybiotin-carboxyl-carrier protein => Malonyl-CoA + Holo-[carboxylase] | cytosol | 2.1.3.15 | - | -

Subsystem: 3-hydroxypropanoate cycle